Plant polysaccharide degradation in Shigella sonnei 53G
Subsystem of AGORA2 Shigella sonnei 53G, a genome-scale metabolic model of Shigella sonnei 53G, version 2.01. It holds 4 reactions and 1 gene.

- Water + Melibiose => D-Galactose + D-glucose in the cytosol. a-galactosidase (melibiose) (EC 3.2.1.22), encoded by Shigella_sonnei_53G__.RAST.CDS.4913. MetaNetX MNXR93706.
- Water + Stachyose <=> D-Galactose + Raffinose in the cytosol. a-galactosidase (stachyose) (EC 3.2.1.22), encoded by Shigella_sonnei_53G__.RAST.CDS.4913. MetaNetX MNXR35877.
- Water + Raffinose => D-Galactose + Sucrose in the cytosol. Raffinose galactohydrolase (EC 3.2.1.22), encoded by Shigella_sonnei_53G__.RAST.CDS.4913. MetaNetX MNXR32322.
- Water + Sucrose => D-Fructose + D-glucose in the cytosol. sucrose hydrolyzing enzyme (EC 3.2.1.26), no gene assigned. MetaNetX MNXR93687.